Cardiolipin Biosynthesis CL(22:5(4Z,7Z,10Z,13Z,16Z)/16:1(9Z)/22:5(7Z,10Z,13Z,16Z,19Z)/20:4(5Z,8Z,11Z,14Z)) (SMP0072279, PW073295)

Organism: Mus musculus
Category: Metabolic

Description:
Cardiolipin (CL) is an important component of the inner mitochondrial membrane where it constitutes about 20% of the total lipid composition. It is essential for the optimal function of numerous enzymes that are involved in mitochondrial energy metabolism (Wikipedia). Cardiolipin biosynthesis occurs mainly in the mitochondria, but there also exists an alternative synthesis route for CDP-diacylglycerol that takes place in the endoplasmic reticulum. This second route may supplement this pathway. All membrane-localized enzymes are coloured dark green in the image. First, dihydroxyacetone phosphate (or glycerone phosphate) from glycolysis is used by the cytosolic enzyme glycerol-3-phosphate dehydrogenase [NAD(+)] to synthesize sn-glycerol 3-phosphate. Second, the mitochondrial outer membrane enzyme glycerol-3-phosphate acyltransferase esterifies an acyl-group to the sn-1 position of sn-glycerol 3-phosphate to form 1-acyl-sn-glycerol 3-phosphate (lysophosphatidic acid or LPA). Third, the enzyme 1-acyl-sn-glycerol-3-phosphate acyltransferase converts LPA into phosphatidic acid (PA or 1,2-diacyl-sn-glycerol 3-phosphate) by esterifying an acyl-group to the sn-2 position of the glycerol backbone. PA is then transferred to the inner mitochondrial membrane to continue cardiolipin synthesis. Fourth, magnesium-dependent phosphatidate cytidylyltransferase catalyzes the conversion of PA into CDP-diacylglycerol. Fifth, CDP-diacylglycerol--glycerol-3-phosphate 3-phosphatidyltransferase synthesizes phosphatidylglycerophosphate (PGP). Sixth, phosphatidylglycerophosphatase and protein-tyrosine phosphatase dephosphorylates PGP to form phosphatidylglycerol (PG). Last, cardiolipin synthase catalyzes the synthesis of cardiolipin by transferring a phosphatidyl group from a second CDP-diacylglycerol to PG. It requires a divalent metal cation cofactor.

Reactions and transport:
1. NADH + Dihydroxyacetone phosphate + Hydrogen Ion => NAD + Glycerol 3-phosphate; catalyst: Glycerol-3-phosphate dehydrogenase [NAD(+)], cytoplasmic (Gpd1)
2. Osbondoyl-CoA + Glycerol 3-phosphate => Coenzyme A + LPA(22:5(4Z,7Z,10Z,13Z,16Z)/0:0); catalyst: Glycerol-3-phosphate acyltransferase 1, mitochondrial (Gpam)
3. LPA(22:5(4Z,7Z,10Z,13Z,16Z)/0:0) + Palmitoleyl-CoA => Coenzyme A + PA(22:5(4Z,7Z,10Z,13Z,16Z)/16:1(9Z)); catalyst: 1-acyl-sn-glycerol-3-phosphate acyltransferase epsilon (Agpat5)
4. Transport: PA(22:5(4Z,7Z,10Z,13Z,16Z)/16:1(9Z)) [Mitochondrial Outer Membrane] => PA(22:5(4Z,7Z,10Z,13Z,16Z)/16:1(9Z)) [Mitochondrial Inner Membrane]
5. Cytidine triphosphate + PA(22:5(4Z,7Z,10Z,13Z,16Z)/16:1(9Z)) => CDP-DG(22:5(4Z,7Z,10Z,13Z,16Z)/16:1(9Z)) + Pyrophosphate; catalyst: Phosphatidate cytidylyltransferase 2 (Cds2); EC 2.7.7.41
6. CDP-DG(22:5(4Z,7Z,10Z,13Z,16Z)/16:1(9Z)) + Glycerol 3-phosphate => Cytidine monophosphate + PGP(22:5(4Z,7Z,10Z,13Z,16Z)/16:1(9Z)); catalyst: CDP-diacylglycerol--glycerol-3-phosphate 3-phosphatidyltransferase, mitochondrial (Pgs1); EC 2.7.8.5
7. Water + PGP(22:5(4Z,7Z,10Z,13Z,16Z)/16:1(9Z)) => PG(22:5(4Z,7Z,10Z,13Z,16Z)/16:1(9Z)) + Phosphate; catalyst: Phosphatidylglycerophosphatase and protein-tyrosine phosphatase 1 (Ptpmt1)
8. CDP-DG(22:5(7Z,10Z,13Z,16Z,19Z)/20:4(5Z,8Z,11Z,14Z)) + PG(22:5(4Z,7Z,10Z,13Z,16Z)/16:1(9Z)) => Cytidine monophosphate + CL(22:5(4Z,7Z,10Z,13Z,16Z)/16:1(9Z)/22:5(7Z,10Z,13Z,16Z,19Z)/20:4(5Z,8Z,11Z,14Z)); catalyst: Cardiolipin synthase (CMP-forming) (Crls1)

Linked pathways:
Glycolysis via Dihydroxyacetone phosphate

Proteins:
Glycerol-3-phosphate acyltransferase 1, mitochondrial (Gpam, Q61586); Phosphatidylglycerophosphatase and protein-tyrosine phosphatase 1 (Ptpmt1, Q66GT5); CDP-diacylglycerol--glycerol-3-phosphate 3-phosphatidyltransferase, mitochondrial (Pgs1, Q8BHF7); Phosphatidate cytidylyltransferase 2 (Cds2, Q99L43); 1-acyl-sn-glycerol-3-phosphate acyltransferase epsilon (Agpat5, Q9D1E8); Cardiolipin synthase (CMP-forming) (Crls1, Q80ZM8); Glycerol-3-phosphate dehydrogenase [NAD(+)], cytoplasmic (Gpd1, P13707)

Metabolites:
CDP-DG(22:5(4Z,7Z,10Z,13Z,16Z)/16:1(9Z)); CDP-DG(22:5(7Z,10Z,13Z,16Z,19Z)/20:4(5Z,8Z,11Z,14Z)); CL(22:5(4Z,7Z,10Z,13Z,16Z)/16:1(9Z)/22:5(7Z,10Z,13Z,16Z,19Z)/20:4(5Z,8Z,11Z,14Z)); Coenzyme A; Cytidine monophosphate; Cytidine triphosphate; Dihydroxyacetone phosphate; Glycerol 3-phosphate; Hydrogen Ion; LPA(22:5(4Z,7Z,10Z,13Z,16Z)/0:0); NAD; NADH; Osbondoyl-CoA; PA(22:5(4Z,7Z,10Z,13Z,16Z)/16:1(9Z)); PG(22:5(4Z,7Z,10Z,13Z,16Z)/16:1(9Z)); PGP(22:5(4Z,7Z,10Z,13Z,16Z)/16:1(9Z)); Palmitoleyl-CoA; Phosphate; Pyrophosphate; Water